AGORA2 Mycobacterium abscessus 5S 0422: Nucleotide salvage pathway
Organism: Mycobacterium abscessus 5S 0422
4 reactions and 4 genes.
Reactions are grouped by the subsystem they have in other AGORA2 strains.

1. Adenine Phosphoribosyltransferase, EC 2.4.2.7, 2.4.2.8
   Adenine + 5-Phospho-alpha-D-ribose 1-diphosphate => AMP + Diphosphate  (cytoplasm)
   Genes: HK05_RS12785

2. Guanine Phosphoribosyltransferase, EC 2.4.2.22, 2.4.2.7, 2.4.2.8
   Guanine + 5-Phospho-alpha-D-ribose 1-diphosphate => GMP + Diphosphate  (cytoplasm)
   Genes: HK05_RS09540

3. Hypoxanthine Phosphoribosyltransferase (Hypoxanthine), EC 2.4.2.8
   Hypoxanthine + 5-Phospho-alpha-D-ribose 1-diphosphate => IMP + Diphosphate  (cytoplasm)
   Genes: HK05_RS09540

4. uracil phosphoribosyltransferase, EC 2.4.2.9
   5-Phospho-alpha-D-ribose 1-diphosphate + uracil => Diphosphate + UMP  (cytoplasm)
   Genes: HK05_RS13020 and (HK05_RS05995 or HK05_RS13020)